One subsystem of AGORA2 Escherichia coli p0305293 15, a genome-scale metabolic model of Escherichia coli p0305293 15, version 2.01: 8 reactions and 10 genes.

reaction | equation | compartment | EC | gene rule | PMID
Adenosine phosphosulfate reductase (Menaquinol) | Menaquinol 8 + Phosphoadenosine phosphosulfate → 2 proton + Menaquinone 8 + adenosine 3,5-bismonophosphate(4-) + Sulfite | cytosol | 1.8.4.8 | 1116102.3.2940_12.peg | -
sulfite reductase (NADPH2) | 5 proton + 3 Nicotinamide adenine dinucleotide phosphate - reduced + Sulfite → 3 Water + Hydrogen sulfide + 3 Nicotinamide adenine dinucleotide phosphate | cytosol | 1.8.1.2 | 1116102.3.2941_14.peg or 1116102.3.2942_15.peg | -
Thiosulfate Sulfurtransferase | hydrogen cyanide + thiosulfate(2-) ⇌ proton + Sulfite + thiocyanate | cytosol | 2.8.1.1 | ECP030529315_RS18800 | -
Sulfate adenyltransferase | ATP + GTP + Water + sulfate → 5-adenylyl sulfate(2-) + GDP + hydrogenphosphate + Diphosphate | cytosol | 2.7.7.4 | ECP030529315_RS14805 and ECP030529315_RS14800 | -
Taurine dioxygenase | 2-Oxoglutarate + O2 + Taurine → Aminoacetaldehyde + Carbon dioxide + proton + Sulfite + Succinate | cytosol | 1.14.11.17 | ECP030529315_RS01695 | -
FMN-dependent monooxygenase taurine | Reduced FMN + O2 + Taurine → Aminoacetaldehyde + FMN + Water + proton + Sulfite | cytosol | - | ECP030529315_RS04695 | -
AMP,sulfite:thioredoxin-disulfide oxidoreductase(adenosine-5-phosphosulfate-forming) | Water + Phosphoadenosine phosphosulfate + Reduced thioredoxin → AMP + 2 proton + hydrogenphosphate + Sulfite + Oxidized thioredoxin | cytosol | 1.8.4.10 | ECP030529315_RS14860 and unknown gene | -
Thioredoxin reductase (EC 1.8.1.9) | proton + Nicotinamide adenine dinucleotide phosphate - reduced + Oxidized thioredoxin ⇌ Nicotinamide adenine dinucleotide phosphate + Reduced thioredoxin | cytosol | 1.8.1.9 | ECP030529315_RS04455 | -

Genes: 1116102.3.2940_12.peg, ECP030529315_RS14860, ECP030529315_RS14805, ECP030529315_RS14800, 1116102.3.2941_14.peg, 1116102.3.2942_15.peg, ECP030529315_RS01695, ECP030529315_RS04695, ECP030529315_RS18800, ECP030529315_RS04455

Subsystem: Sulfur metabolism